# Cardiolipin Biosynthesis CL(18:2(9Z,12Z)/14:0/18:0/22:6(4Z,7Z,10Z,13Z,16Z,19Z)) (SMP0216681)

Organism: Homo sapiens
Category: Metabolite Pathway / Metabolic

## Summary
Cardiolipin (CL) is an important component of the inner mitochondrial membrane where it constitutes about 20% of the total lipid composition. It is essential for the optimal function of numerous enzymes that are involved in mitochondrial energy metabolism (Wikipedia). Cardiolipin biosynthesis occurs mainly in the mitochondria, but there also exists an alternative synthesis route for CDP-diacylglycerol that takes place in the endoplasmic reticulum. This second route may supplement this pathway. All membrane-localized enzymes are coloured dark green in the image. First, dihydroxyacetone phosphate (or glycerone phosphate) from glycolysis is used by the cytosolic enzyme glycerol-3-phosphate dehydrogenase [NAD(+)] to synthesize sn-glycerol 3-phosphate. Second, the mitochondrial outer membrane enzyme glycerol-3-phosphate acyltransferase esterifies an acyl-group to the sn-1 position of sn-glycerol 3-phosphate to form 1-acyl-sn-glycerol 3-phosphate (lysophosphatidic acid or LPA). Third, the enzyme 1-acyl-sn-glycerol-3-phosphate acyltransferase converts LPA into phosphatidic acid (PA or 1,2-diacyl-sn-glycerol 3-phosphate) by esterifying an acyl-group to the sn-2 position of the glycerol backbone. PA is then transferred to the inner mitochondrial membrane to continue cardiolipin synthesis. Fourth, magnesium-dependent phosphatidate cytidylyltransferase catalyzes the conversion of PA into CDP-diacylglycerol. Fifth, CDP-diacylglycerol--glycerol-3-phosphate 3-phosphatidyltransferase synthesizes phosphatidylglycerophosphate (PGP). Sixth, phosphatidylglycerophosphatase and protein-tyrosine phosphatase dephosphorylates PGP to form phosphatidylglycerol (PG). Last, cardiolipin synthase catalyzes the synthesis of cardiolipin by transferring a phosphatidyl group from a second CDP-diacylglycerol to PG. It requires a divalent metal cation cofactor.

## References
PMID 16678169, PMID 21173190, PMID 22409430, PMID 18238778, PMID 16460752, PMID 24549054, PMID 7772607, PMID 14702039, PMID 17974005